Pathway: Metabolic pathways - Paralysiella testudinis (part 4 of 6)
KEGG pathway ptes01100
Organism: Paralysiella testudinis (Prokaryotes > Bacteria > Betaproteobacteria > Paralysiella)
Genes are placed on KEGG's reference pathway by orthology. The organism may not use every step.

## Methionine biosynthesis, aspartate => homoserine => methionine (module M00017, partly present)
(7) O-Phospho-L-homoserine <=> L-Cystathionine. Reaction R13363. No gene is listed for this step.
(8) L-Cystathionine <=> L-Homocysteine. Reaction R01286. No gene is listed for this step.
(9) L-Homocysteine <=> L-Methionine. 5-Methyltetrahydropteroyltri-L-glutamate + L-Homocysteine <=> Tetrahydropteroyltri-L-glutamate + L-Methionine (R04405, EC 2.1.1.14). Catalysed by 5-methyltetrahydropteroyltriglutamate--homocysteine methyltransferase: metE (JQU52_02865).

## C5 isoprenoid biosynthesis, non-mevalonate pathway (module M00096, partly present)
(1) D-Glyceraldehyde 3-phosphate + Pyruvate <=> 1-Deoxy-D-xylulose 5-phosphate. Pyruvate + D-Glyceraldehyde 3-phosphate <=> 1-Deoxy-D-xylulose 5-phosphate + CO2 (R05636, EC 2.2.1.7). Catalysed by 1-deoxy-D-xylulose-5-phosphate synthase: dxs (JQU52_00685).
(2) 1-Deoxy-D-xylulose 5-phosphate <=> 2-C-Methyl-D-erythritol 4-phosphate. 2-C-Methyl-D-erythritol 4-phosphate + NADP+ <=> 1-Deoxy-D-xylulose 5-phosphate + NADPH + H+ (R05688, EC 1.1.1.267). Catalysed by 1-deoxy-D-xylulose-5-phosphate reductoisomerase: JQU52_04225.
(3) 2-C-Methyl-D-erythritol 4-phosphate <=> 4-(Cytidine 5'-diphospho)-2-C-methyl-D-erythritol. 2-C-Methyl-D-erythritol 4-phosphate + CTP <=> 4-(Cytidine 5'-diphospho)-2-C-methyl-D-erythritol + Diphosphate (R05633, EC 2.7.7.60). Catalysed by 2-C-methyl-D-erythritol 4-phosphate cytidylyltransferase: JQU52_06125.
(4) 4-(Cytidine 5'-diphospho)-2-C-methyl-D-erythritol <=> 2-Phospho-4-(cytidine 5'-diphospho)-2-C-methyl-D-erythritol. 4-(Cytidine 5'-diphospho)-2-C-methyl-D-erythritol + ATP <=> 2-Phospho-4-(cytidine 5'-diphospho)-2-C-methyl-D-erythritol + ADP (R05634, EC 2.7.1.148). Catalysed by 4-diphosphocytidyl-2-C-methyl-D-erythritol kinase: ispE (JQU52_09680).
(5) 2-Phospho-4-(cytidine 5'-diphospho)-2-C-methyl-D-erythritol <=> 2-C-Methyl-D-erythritol 2,4-cyclodiphosphate. 2-Phospho-4-(cytidine 5'-diphospho)-2-C-methyl-D-erythritol <=> 2-C-Methyl-D-erythritol 2,4-cyclodiphosphate + CMP (R05637, EC 4.6.1.12). Catalysed by 2-C-methyl-D-erythritol 2,4-cyclodiphosphate synthase: JQU52_06130.
(6) 2-C-Methyl-D-erythritol 2,4-cyclodiphosphate <=> 1-Hydroxy-2-methyl-2-butenyl 4-diphosphate. 2-C-Methyl-D-erythritol 2,4-cyclodiphosphate + 2 Reduced ferredoxin <=> 1-Hydroxy-2-methyl-2-butenyl 4-diphosphate + H2O + 2 Oxidized ferredoxin (R08689, EC 1.17.7.1). Catalysed by (E)-4-hydroxy-3-methylbut-2-enyl-diphosphate synthase: ispG (JQU52_13055). Alternatively: 1-Hydroxy-2-methyl-2-butenyl 4-diphosphate + H2O + Oxidized flavodoxin <=> 2-C-Methyl-D-erythritol 2,4-cyclodiphosphate + Reduced flavodoxin (R10859, EC 1.17.7.3). Catalysed by (E)-4-hydroxy-3-methylbut-2-enyl-diphosphate synthase: ispG.
(7) 1-Hydroxy-2-methyl-2-butenyl 4-diphosphate <=> Isopentenyl diphosphate. 1-Hydroxy-2-methyl-2-butenyl 4-diphosphate + 2 Reduced ferredoxin + 2 H+ <=> Isopentenyl diphosphate + 2 Oxidized ferredoxin + H2O (R05884, EC 1.17.7.4). Catalysed by 4-hydroxy-3-methylbut-2-en-1-yl diphosphate reductase: ispH (JQU52_00535).
(8) Isopentenyl diphosphate <=> Dimethylallyl diphosphate. Reaction R01123. No gene is listed for this step.

## Formaldehyde assimilation, serine pathway (module M00346, partly present)
(1) Glycine <=> L-Serine. Reaction R00945 (JQU52_06955), as in step 1 of module M00140.
(2) L-Serine <=> Hydroxypyruvate. Reaction R00588. No gene is listed for this step.
(3) Hydroxypyruvate <=> D-Glycerate. D-Glycerate + NAD+ <=> Hydroxypyruvate + NADH + H+ (R01388, EC 1.1.1.29). Catalysed by glycerate dehydrogenase: JQU52_03115.
(4) D-Glycerate <=> 2-Phospho-D-glycerate. D-Glycerate + ATP <=> 2-Phospho-D-glycerate + ADP (R08572, EC 2.7.1.165). Catalysed by glycerate 2-kinase: JQU52_08280.
(5) 2-Phospho-D-glycerate <=> Phosphoenolpyruvate. Reaction R00658 (eno), as in step 9 of module M00001.
(6) Phosphoenolpyruvate <=> Oxaloacetate. Reaction R00345 (ppc), as in step 3 of module M00173.
(7) Oxaloacetate <=> (S)-Malate. Reaction R00342 (JQU52_08400), as in step 10 of module M00009.
(8) (S)-Malate <=> L-Malyl-CoA. Reaction R01256. No gene is listed for this step.
(9) L-Malyl-CoA <=> Glyoxylate. Reaction R00473. No gene is listed for this step.
(10) Glyoxylate <=> Glycine. Reaction R00588. No gene is listed for this step.

## Thiamine biosynthesis, prokaryotes, AIR (+ DXP/glycine) => TMP/TPP (module M00895, partly present)
(1) Sulfur-carrier protein <=> Adenylyl-[sulfur-carrier protein]. Reaction R07459. No gene is listed for this step.
(2) Adenylyl-[sulfur-carrier protein] <=> Thiocarboxy-[sulfur-carrier protein]. Reaction R07461. No gene is listed for this step.
(3) New starting compound: Glycine <=> Iminoglycine. Glycine + Oxygen <=> Iminoglycine + Hydrogen peroxide (R07463, EC 1.4.3.19). Catalysed by glycine oxidase: JQU52_05905.
(4) 1-Deoxy-D-xylulose 5-phosphate + Iminoglycine + Thiocarboxy-[sulfur-carrier protein] <=> 2-[(2R,5Z)-2-Carboxy-4-methylthiazol-5(2H)-ylidene]ethyl phosphate. 1-Deoxy-D-xylulose 5-phosphate + Iminoglycine + Thiocarboxy-[sulfur-carrier protein] <=> 2-[(2R,5Z)-2-Carboxy-4-methylthiazol-5(2H)-ylidene]ethyl phosphate + Sulfur-carrier protein + 2 H2O (R10247, EC 2.8.1.10). Catalysed by thiazole synthase: JQU52_05920.
(5) 2-[(2R,5Z)-2-Carboxy-4-methylthiazol-5(2H)-ylidene]ethyl phosphate <=> 2-(2-Carboxy-4-methylthiazol-5-yl)ethyl phosphate. Reaction R09977. No gene is listed for this step.
(6) New starting compound: Aminoimidazole ribotide <=> 4-Amino-2-methyl-5-(phosphooxymethyl)pyrimidine. Aminoimidazole ribotide + S-Adenosyl-L-methionine <=> 4-Amino-2-methyl-5-(phosphooxymethyl)pyrimidine + 5'-Deoxyadenosine + L-Methionine + Formate + CO (R03472, EC 4.1.99.17). Catalysed by phosphomethylpyrimidine synthase: thiC (JQU52_05880).
(7) 4-Amino-2-methyl-5-(phosphooxymethyl)pyrimidine <=> 4-Amino-5-hydroxymethyl-2-methylpyrimidine diphosphate. ATP + 4-Amino-2-methyl-5-(phosphooxymethyl)pyrimidine <=> ADP + 4-Amino-5-hydroxymethyl-2-methylpyrimidine diphosphate (R04509, EC 2.7.4.7). Catalysed by hydroxymethylpyrimidine/phosphomethylpyrimidine kinase: thiD (JQU52_12925).
(8) 4-Amino-5-hydroxymethyl-2-methylpyrimidine diphosphate + 2-(2-Carboxy-4-methylthiazol-5-yl)ethyl phosphate <=> Thiamin monophosphate. 4-Amino-5-hydroxymethyl-2-methylpyrimidine diphosphate + 2-(2-Carboxy-4-methylthiazol-5-yl)ethyl phosphate <=> Thiamin monophosphate + Diphosphate + CO2 (R10712, EC 2.5.1.3). Catalysed by thiamine-phosphate pyrophosphorylase: thiE (JQU52_00475).
(9) Thiamin monophosphate <=> Thiamin diphosphate. ATP + Thiamin monophosphate <=> ADP + Thiamin diphosphate (R00617, EC 2.7.4.16). Catalysed by thiamine-monophosphate kinase: thiL (JQU52_14350).

## Pyridoxal phosphate biosynthesis, erythrose-4P => pyridoxal-P (module M00124, partly present)
(1) D-Erythrose 4-phosphate <=> 4-Phospho-D-erythronate. Reaction R01825. No gene is listed for this step.
(2) 4-Phospho-D-erythronate <=> 2-Oxo-3-hydroxy-4-phosphobutanoate. Reaction R04210. No gene is listed for this step.
(3) 2-Oxo-3-hydroxy-4-phosphobutanoate <=> O-Phospho-4-hydroxy-L-threonine. O-Phospho-4-hydroxy-L-threonine + 2-Oxoglutarate <=> 2-Oxo-3-hydroxy-4-phosphobutanoate + L-Glutamate (R05085, EC 2.6.1.52). Catalysed by phosphoserine aminotransferase: serC (JQU52_08955).
(4) O-Phospho-4-hydroxy-L-threonine <=> 2-Amino-3-oxo-4-phosphonooxybutyrate. O-Phospho-4-hydroxy-L-threonine + NAD+ <=> 2-Amino-3-oxo-4-phosphonooxybutyrate + NADH + H+ (R05681, EC 1.1.1.262). Catalysed by 4-hydroxythreonine-4-phosphate dehydrogenase: pdxA (JQU52_05235).
(5) 2-Amino-3-oxo-4-phosphonooxybutyrate <=> 3-Amino-2-oxopropyl phosphate. 2-Amino-3-oxo-4-phosphonooxybutyrate <=> 3-Amino-2-oxopropyl phosphate + CO2 (R07406, EC 1.1.1.262). Catalysed by 4-hydroxythreonine-4-phosphate dehydrogenase: pdxA.
(6) 3-Amino-2-oxopropyl phosphate <=> Pyridoxine phosphate. 3-Amino-2-oxopropyl phosphate + 1-Deoxy-D-xylulose 5-phosphate <=> Pyridoxine phosphate + Orthophosphate + 2 H2O (R05838, EC 2.6.99.2). Catalysed by pyridoxine 5-phosphate synthase: pdxJ (JQU52_11600).
(7) Pyridoxine phosphate <=> Pyridoxal phosphate. Pyridoxine phosphate + Oxygen <=> Hydrogen peroxide + Pyridoxal phosphate (R00278, EC 1.4.3.5). Catalysed by pyridoxamine 5'-phosphate oxidase: pdxH (JQU52_08090).

## Denitrification, nitrate => nitrogen (module M00529, partly present)
(1) Nitrate <=> Nitrite. Nitrite + Acceptor + H2O <=> Nitrate + Reduced acceptor (R00798, EC 1.7.99.-). Catalysed by nitrate reductase / nitrite oxidoreductase, alpha subunit: JQU52_11190; nitrate reductase / nitrite oxidoreductase, beta subunit: narH (JQU52_11195); nitrate reductase gamma subunit: narI (JQU52_11205).
(2) Nitrite <=> Nitric oxide. Nitric oxide + H2O + Ferricytochrome c <=> Nitrite + Ferrocytochrome c + H+ (R00783, EC 1.7.2.1). Catalysed by nitrite reductase (NO-forming): nirK (JQU52_13390). Alternatively: Nitric oxide + H2O + Oxidized azurin <=> Nitrite + Reduced azurin + H+ (R00785, EC 1.7.2.1). Catalysed by nitrite reductase (NO-forming): nirK.
(3) Nitric oxide <=> Nitrous oxide. 2 Nitric oxide + 2 Ferrocytochrome c + 2 H+ <=> Nitrous oxide + 2 Ferricytochrome c + H2O (R00294, EC 1.7.2.5). Catalysed by nitric oxide reductase subunit B: JQU52_13385.
(4) Nitrous oxide <=> Nitrogen. Reaction R02804. No gene is listed for this step.

## Adenine ribonucleotide degradation, AMP => Urate (module M00958, partly present)
(1) AMP <=> IMP. Reaction R00181. No gene is listed for this step.
(2) IMP <=> Inosine. IMP + H2O <=> Inosine + Orthophosphate (R01126, EC 3.1.3.5). Catalysed by 5'-nucleotidase: JQU52_02440; 5'/3'-nucleotidase: surE (JQU52_12875).
(3) From the substrate of step 1: AMP <=> Adenosine. AMP + H2O <=> Adenosine + Orthophosphate (R00183, EC 3.1.3.5). Catalysed by 5'-nucleotidase: JQU52_02440; 5'/3'-nucleotidase: surE.
(4) Adenosine <=> Inosine. Adenosine + H2O <=> Inosine + Ammonia (R01560, EC 3.5.4.4). Catalysed by purine-nucleoside/S-methyl-5'-thioadenosine phosphorylase / adenosine deaminase: pgeF (JQU52_06560).
(5) Inosine <=> Hypoxanthine. Inosine + Orthophosphate <=> Hypoxanthine + alpha-D-Ribose 1-phosphate (R01863, EC 2.4.2.1). Catalysed by purine-nucleoside/S-methyl-5'-thioadenosine phosphorylase / adenosine deaminase: pgeF.
(6) Hypoxanthine <=> Xanthine. Reaction R01768 or R01769. No gene is listed for this step.
(7) Xanthine <=> Urate. Reaction R02103 or R02107. No gene is listed for this step.

## UDP-ManNAc3NAcA biosynthesis, UDP-GlcNAc => UDP-ManNAc3NAcA (module M01035, partly present)
(1) UDP-N-acetyl-alpha-D-glucosamine <=> UDP-N-acetyl-2-amino-2-deoxy-D-glucuronate. UDP-N-acetyl-alpha-D-glucosamine + 2 NAD+ + H2O <=> UDP-N-acetyl-2-amino-2-deoxy-D-glucuronate + 2 NADH + 2 H+ (R00421, EC 1.1.1.136). Catalysed by UDP-N-acetyl-D-glucosamine dehydrogenase: JQU52_03220.
(2) UDP-N-acetyl-2-amino-2-deoxy-D-glucuronate <=> UDP-2-acetamido-2-deoxy-alpha-D-ribo-hex-3-uluronate. UDP-N-acetyl-2-amino-2-deoxy-D-glucuronate + NAD+ <=> UDP-2-acetamido-2-deoxy-alpha-D-ribo-hex-3-uluronate + NADH + H+ (R10140, EC 1.1.1.335). Catalysed by UDP-N-acetyl-2-amino-2-deoxyglucuronate dehydrogenase: JQU52_03225.
(3) UDP-2-acetamido-2-deoxy-alpha-D-ribo-hex-3-uluronate <=> UDP-2-acetamido-3-amino-2,3-dideoxy-alpha-D-glucuronate. UDP-2-acetamido-2-deoxy-alpha-D-ribo-hex-3-uluronate + L-Glutamate <=> UDP-2-acetamido-3-amino-2,3-dideoxy-alpha-D-glucuronate + 2-Oxoglutarate (R10141, EC 2.6.1.98). Catalysed by UDP-2-acetamido-2-deoxy-ribo-hexuluronate aminotransferase: JQU52_03235.
(4) UDP-2-acetamido-3-amino-2,3-dideoxy-alpha-D-glucuronate <=> UDP-2,3-diacetamido-2,3-dideoxy-alpha-D-glucuronate. Acetyl-CoA + UDP-2-acetamido-3-amino-2,3-dideoxy-alpha-D-glucuronate <=> CoA + UDP-2,3-diacetamido-2,3-dideoxy-alpha-D-glucuronate (R10100, EC 2.3.1.201). Catalysed by UDP-2-acetamido-3-amino-2,3-dideoxy-glucuronate N-acetyltransferase: JQU52_03230.
(5) UDP-2,3-diacetamido-2,3-dideoxy-alpha-D-glucuronate <=> UDP-2,3-diacetamido-2,3-dideoxy-alpha-D-mannuronate. Reaction R09600. No gene is listed for this step.

## GABA (gamma-Aminobutyrate) shunt (module M00027, partly present)
(1) L-Glutamate <=> 4-Aminobutanoate. Reaction R00261. No gene is listed for this step.
(2) 4-Aminobutanoate <=> Succinate semialdehyde. 4-Aminobutanoate + 2-Oxoglutarate <=> Succinate semialdehyde + L-Glutamate (R01648, EC 2.6.1.19). Catalysed by 4-aminobutyrate aminotransferase: gabT (JQU52_06905).
(3) Succinate semialdehyde <=> Succinate. Succinate semialdehyde + NAD+ + H2O <=> Succinate + NADH + H+ (R00713, EC 1.2.1.16, 1.2.1.24). Catalysed by succinate-semialdehyde dehydrogenase / glutarate-semialdehyde dehydrogenase: JQU52_06900, JQU52_13960; succinate-semialdehyde dehydrogenase: JQU52_10515. Alternatively: Succinate semialdehyde + NADP+ + H2O <=> Succinate + NADPH + H+ (R00714, EC 1.2.1.16, 1.2.1.79). Catalysed by succinate-semialdehyde dehydrogenase / glutarate-semialdehyde dehydrogenase: JQU52_06900, JQU52_13960; succinate-semialdehyde dehydrogenase: JQU52_10515.

## Polyamine biosynthesis, arginine => agmatine => putrescine => spermidine (module M00133, partly present)
(1) L-Arginine <=> Agmatine. L-Arginine <=> Agmatine + CO2 (R00566, EC 4.1.1.19). Catalysed by arginine decarboxylase: speA (JQU52_03430), JQU52_11175.
(2) Agmatine <=> Putrescine. Agmatine + H2O <=> Putrescine + Urea (R01157, EC 3.5.3.11). Catalysed by agmatinase: speB (JQU52_07340).
(3) New starting compound: S-Adenosyl-L-methionine <=> S-Adenosylmethioninamine. Reaction R00178. No gene is listed for this step.
(4) S-Adenosylmethioninamine + Putrescine <=> Spermidine. S-Adenosylmethioninamine + Putrescine <=> 5'-Methylthioadenosine + Spermidine (R01920, EC 2.5.1.16). Catalysed by spermidine synthase: JQU52_07265.

## Pantothenate biosynthesis, valine/L-aspartate => pantothenate (module M00119, partly present)
(1) L-Valine <=> 3-Methyl-2-oxobutanoic acid. Reaction R01214 (JQU52_09085), as in step 5 of module M00019.
(2) 3-Methyl-2-oxobutanoic acid <=> 2-Dehydropantoate. 5,10-Methylenetetrahydrofolate + 3-Methyl-2-oxobutanoic acid + H2O <=> Tetrahydrofolate + 2-Dehydropantoate (R01226, EC 2.1.2.11). Catalysed by 3-methyl-2-oxobutanoate hydroxymethyltransferase: panB (JQU52_12940).
(3) 2-Dehydropantoate <=> (R)-Pantoate. Reaction R02472. No gene is listed for this step.
(4) New starting compound: L-Aspartate <=> beta-Alanine. Reaction R00489. No gene is listed for this step.
(5) (R)-Pantoate + beta-Alanine <=> Pantothenate. ATP + (R)-Pantoate + beta-Alanine <=> AMP + Diphosphate + Pantothenate (R02473, EC 6.3.2.1). Catalysed by pantoate--beta-alanine ligase: JQU52_09395.

## Isoleucine biosynthesis, pyruvate => 2-oxobutanoate (module M00535, partly present)
(1) Pyruvate <=> (R)-2-Methylmalate. Reaction R07399. No gene is listed for this step.
(2) (R)-2-Methylmalate <=> 2-Methylmaleate. (R)-2-Methylmalate <=> 2-Methylmaleate + H2O (R03896, EC 4.2.1.35). Catalysed by 3-isopropylmalate/(R)-2-methylmalate dehydratase large subunit: leuC; 3-isopropylmalate/(R)-2-methylmalate dehydratase small subunit: leuD.
(3) 2-Methylmaleate <=> D-erythro-3-Methylmalate. 2-Methylmaleate + H2O <=> D-erythro-3-Methylmalate (R03898, EC 4.2.1.35). Catalysed by 3-isopropylmalate/(R)-2-methylmalate dehydratase large subunit: leuC; 3-isopropylmalate/(R)-2-methylmalate dehydratase small subunit: leuD.
(4) D-erythro-3-Methylmalate <=> 2-Oxobutanoate. 2-Oxobutanoate + CO2 + NADH + H+ <=> D-erythro-3-Methylmalate + NAD+ (R00994, EC 1.1.1.85). Catalysed by 3-isopropylmalate dehydrogenase: leuB.

## Cysteine biosynthesis, methionine => cysteine (module M00609, partly present)
(1) L-Methionine <=> S-Adenosyl-L-methionine. Orthophosphate + Diphosphate + S-Adenosyl-L-methionine <=> ATP + L-Methionine + H2O (R00177, EC 2.5.1.6). Catalysed by S-adenosylmethionine synthetase: JQU52_03175.
(2) S-Adenosyl-L-methionine <=> S-Adenosyl-L-homocysteine. Reaction R10404. No gene is listed for this step.
(3) S-Adenosyl-L-homocysteine <=> S-Ribosyl-L-homocysteine. S-Adenosyl-L-homocysteine + H2O <=> S-Ribosyl-L-homocysteine + Adenine (R00194, EC 3.2.2.9). Catalysed by adenosylhomocysteine nucleosidase: JQU52_07725.
(4) S-Ribosyl-L-homocysteine <=> L-Homocysteine. S-Ribosyl-L-homocysteine <=> (S)-4,5-Dihydroxypentane-2,3-dione + L-Homocysteine (R01291, EC 4.4.1.21). Catalysed by S-ribosylhomocysteine lyase: luxS (JQU52_11575).
(5) L-Homocysteine <=> L-Cystathionine. Reaction R10305. No gene is listed for this step.
(6) L-Cystathionine <=> L-Cysteine. Reaction R01001. No gene is listed for this step.

## Thiamine salvage pathway, HMP/HET => TMP (module M00899, partly present)
(1) 5-(2-Hydroxyethyl)-4-methylthiazole <=> 4-Methyl-5-(2-phosphooxyethyl)thiazole. Reaction R04448. No gene is listed for this step.
(2) New starting compound: 4-Amino-5-hydroxymethyl-2-methylpyrimidine <=> 4-Amino-2-methyl-5-(phosphooxymethyl)pyrimidine. ATP + 4-Amino-5-hydroxymethyl-2-methylpyrimidine <=> ADP + 4-Amino-2-methyl-5-(phosphooxymethyl)pyrimidine (R03471, EC 2.7.1.49). Catalysed by hydroxymethylpyrimidine/phosphomethylpyrimidine kinase: thiD.
(3) 4-Amino-2-methyl-5-(phosphooxymethyl)pyrimidine <=> 4-Amino-5-hydroxymethyl-2-methylpyrimidine diphosphate. Reaction R04509 (thiD), as in step 7 of module M00895.
(4) 4-Amino-5-hydroxymethyl-2-methylpyrimidine diphosphate + 4-Methyl-5-(2-phosphooxyethyl)thiazole <=> Thiamin monophosphate. 4-Amino-5-hydroxymethyl-2-methylpyrimidine diphosphate + 4-Methyl-5-(2-phosphooxyethyl)thiazole <=> Diphosphate + Thiamin monophosphate (R03223, EC 2.5.1.3). Catalysed by thiamine-phosphate pyrophosphorylase: thiE.

## Serine biosynthesis, glycerate-3P => serine (module M00020, partly present)
(1) 3-Phospho-D-glycerate <=> 3-Phosphonooxypyruvate. Reaction R01513. No gene is listed for this step.
(2) 3-Phosphonooxypyruvate <=> O-Phospho-L-serine. O-Phospho-L-serine + 2-Oxoglutarate <=> 3-Phosphonooxypyruvate + L-Glutamate (R04173, EC 2.6.1.52). Catalysed by phosphoserine aminotransferase: serC.
(3) O-Phospho-L-serine <=> L-Serine. O-Phospho-L-serine + H2O <=> L-Serine + Orthophosphate (R00582, EC 3.1.3.3). Catalysed by phosphoserine phosphatase: serB (JQU52_14240).

## C10-C20 isoprenoid biosynthesis, bacteria (module M00364, partly present)
(1) Dimethylallyl diphosphate + Isopentenyl diphosphate <=> Geranyl diphosphate. Dimethylallyl diphosphate + Isopentenyl diphosphate <=> Diphosphate + Geranyl diphosphate (R01658, EC 2.5.1.1). Catalysed by farnesyl diphosphate synthase: JQU52_04380.
(2) Geranyl diphosphate + Isopentenyl diphosphate <=> trans,trans-Farnesyl diphosphate. Geranyl diphosphate + Isopentenyl diphosphate <=> Diphosphate + trans,trans-Farnesyl diphosphate (R02003, EC 2.5.1.10). Catalysed by farnesyl diphosphate synthase: JQU52_04380.
(3) trans,trans-Farnesyl diphosphate + Isopentenyl diphosphate <=> Geranylgeranyl diphosphate. Reaction R02061. No gene is listed for this step.

## Guanine ribonucleotide degradation, GMP => Urate (module M00959, partly present)
(1) GMP <=> Guanosine. GMP + H2O <=> Guanosine + Orthophosphate (R01227, EC 3.1.3.5). Catalysed by 5'-nucleotidase: JQU52_02440; 5'/3'-nucleotidase: surE.
(2) Guanosine <=> Guanine. Guanosine + Orthophosphate <=> Guanine + alpha-D-Ribose 1-phosphate (R02147, EC 2.4.2.1). Catalysed by purine-nucleoside/S-methyl-5'-thioadenosine phosphorylase / adenosine deaminase: pgeF.
(3) Guanine <=> Xanthine. Reaction R01676. No gene is listed for this step.
(4) Xanthine <=> Urate. Reaction R02103 or R02107. No gene is listed for this step.

## GDP-DDmanHep biosynthesis, sedoheptulose-7P => GDP-DDmanHep (module M01028, partly present)
(1) Sedoheptulose 7-phosphate <=> D-glycero-alpha-D-manno-Heptose 7-phosphate (R09769, EC 5.3.1.28). Catalysed by D-sedoheptulose 7-phosphate isomerase: JQU52_07360.
(2) D-glycero-alpha-D-manno-Heptose 7-phosphate <=> D-glycero-alpha-D-manno-Heptose 1,7-bisphosphate. Reaction R09770. No gene is listed for this step.
(3) D-glycero-alpha-D-manno-Heptose 1,7-bisphosphate <=> D-glycero-alpha-D-manno-Heptose 1-phosphate. D-glycero-alpha-D-manno-Heptose 1,7-bisphosphate + H2O <=> D-glycero-alpha-D-manno-Heptose 1-phosphate + Orthophosphate (R09771, EC 3.1.3.83). Catalysed by D-glycero-D-manno-heptose 1,7-bisphosphate phosphatase: gmhB (JQU52_12225).
(4) D-glycero-alpha-D-manno-Heptose 1-phosphate <=> GDP-D-glycero-alpha-D-manno-heptose. Reaction R09772. No gene is listed for this step.

## Dimethylsulfoniopropionate (DMSP) degradation, demethylation pathway, DMSP => methanethiol (module M00990, partly present)
(1) S,S-Dimethyl-beta-propiothetin <=> 3-(Methylthio)propanoate. Reaction R10333. No gene is listed for this step.
(2) 3-(Methylthio)propanoate <=> 3-(Methylthio)propanoyl-CoA. ATP + 3-(Methylthio)propanoate + CoA <=> AMP + Diphosphate + 3-(Methylthio)propanoyl-CoA (R10820, EC 6.2.1.44). Catalysed by 3-(methylthio)propionyl---CoA ligase: JQU52_06630.
(3) 3-(Methylthio)propanoyl-CoA <=> 3-(Methylthio)acryloyl-CoA. 3-(Methylthio)propanoyl-CoA + Acceptor <=> 3-(Methylthio)acryloyl-CoA + Reduced acceptor (R11130, EC 1.3.99.41). Catalysed by 3-(methylsulfanyl)propanoyl-CoA dehydrogenase: JQU52_03520.
(4) 3-(Methylthio)acryloyl-CoA <=> Methanethiol + Acetaldehyde. Reaction R10936. No gene is listed for this step.

## Further reactions
3-Oxopropanoate <=> 3-Hydroxypropanoate. 3-Hydroxypropanoate + NADP+ <=> 3-Oxopropanoate + NADPH + H+ (R09289, EC 1.1.1.-). Catalysed by 3-hydroxy acid dehydrogenase / malonic semialdehyde reductase: JQU52_09160.
(3S)-Citramalyl-CoA <=> Acetyl-CoA + Pyruvate (R00237, EC 4.1.3.25). Catalysed by (S)-citramalyl-CoA lyase: JQU52_08505.
3-Oxo-OPC8-CoA <=> OPC6-CoA. OPC6-CoA + Acetyl-CoA <=> CoA + 3-Oxo-OPC8-CoA (R07891, EC 2.3.1.16). Catalysed by acetyl-CoA acyltransferase: JQU52_02650.
3-Oxo-OPC6-CoA <=> OPC4-CoA. OPC4-CoA + Acetyl-CoA <=> CoA + 3-Oxo-OPC6-CoA (R07895, EC 2.3.1.16). Catalysed by acetyl-CoA acyltransferase: JQU52_02650.
3-Oxo-OPC4-CoA <=> (+)-7-Isojasmonic acid CoA. (+)-7-Isojasmonic acid CoA + Acetyl-CoA <=> CoA + 3-Oxo-OPC4-CoA (R07899, EC 2.3.1.16). Catalysed by acetyl-CoA acyltransferase: JQU52_02650.
Acetoacetyl-CoA <=> (R)-3-Hydroxybutanoyl-CoA. (R)-3-Hydroxybutanoyl-CoA + NADP+ <=> Acetoacetyl-CoA + NADPH + H+ (R01977, EC 1.1.1.36). Catalysed by acetoacetyl-CoA reductase: phbB (JQU52_14105).
2-Oxoglutarate <=> L-Glutamate. L-Glutamate + NADP+ + H2O <=> 2-Oxoglutarate + Ammonia + NADPH + H+ (R00248, EC 1.4.1.13, 1.4.1.4). Catalysed by glutamate dehydrogenase (NADP+): gdhA (JQU52_08275); glutamate synthase (NADPH) large chain: gltB (JQU52_08570); glutamate synthase (NADPH) small chain: JQU52_08575.
5'-Methylthioadenosine <=> 5-Methylthio-D-ribose. 5'-Methylthioadenosine + H2O <=> Adenine + 5-Methylthio-D-ribose (R01401, EC 3.2.2.9). Catalysed by adenosylhomocysteine nucleosidase: JQU52_07725.
5'-Methylthioadenosine <=> S-Methyl-5-thio-D-ribose 1-phosphate. 5'-Methylthioadenosine + Orthophosphate <=> Adenine + S-Methyl-5-thio-D-ribose 1-phosphate (R01402, EC 2.4.2.28). Catalysed by purine-nucleoside/S-methyl-5'-thioadenosine phosphorylase / adenosine deaminase: pgeF.
4-Methylthio-2-oxobutanoic acid <=> L-Methionine. 4-Methylthio-2-oxobutanoic acid + L-Glutamate <=> L-Methionine + 2-Oxoglutarate (R07396, EC 2.6.1.57). Catalysed by aromatic-amino-acid transaminase: JQU52_07145.
Uroporphyrinogen III <=> Precorrin 2. 2 S-Adenosyl-L-methionine + Uroporphyrinogen III <=> 2 S-Adenosyl-L-homocysteine + Precorrin 2 (R03194, EC 2.1.1.107). Catalysed by uroporphyrin-III C-methyltransferase: JQU52_05980.
Geranylgeranyl diphosphate <=> Prephytoene diphosphate. 2 Geranylgeranyl diphosphate <=> Diphosphate + Prephytoene diphosphate (R02065, EC 2.5.1.32). Catalysed by 15-cis-phytoene synthase: hpnD (JQU52_09440).
Prephytoene diphosphate <=> 15-cis-Phytoene. Prephytoene diphosphate <=> Diphosphate + 15-cis-Phytoene (R04218, EC 2.5.1.32). Catalysed by 15-cis-phytoene synthase: hpnD.
trans-Anhydromevalonate 5-phosphate <=> Isopentenyl phosphate. trans-Anhydromevalonate 5-phosphate <=> Isopentenyl phosphate + CO2 (R12895, EC 4.1.1.126). Catalysed by flavin prenyltransferase: JQU52_12855.
5-Oxopentanoate <=> Glutarate. 5-Oxopentanoate + NAD+ + H2O <=> Glutarate + NADH + H+ (R02401, EC 1.2.1.20). Catalysed by succinate-semialdehyde dehydrogenase / glutarate-semialdehyde dehydrogenase: JQU52_06900, JQU52_13960.
Glutarate <=> Glutaryl-CoA. Glutarate + Succinyl-CoA <=> Glutaryl-CoA + Succinate (R13035, EC 2.8.3.-). Catalysed by glutaryl-CoA transferase: JQU52_11705.
Glutaryl-CoA <=> Crotonoyl-CoA. Glutaryl-CoA + Electron-transferring flavoprotein <=> Crotonoyl-CoA + Reduced electron-transferring flavoprotein + CO2 (R02488, EC 1.3.8.6). Catalysed by glutaryl-CoA dehydrogenase: JQU52_11710.
1,4-Dihydroxy-2-naphthoyl-CoA <=> 1,4-Dihydroxy-2-naphthoate. 1,4-Dihydroxy-2-naphthoyl-CoA + H2O <=> 1,4-Dihydroxy-2-naphthoate + CoA (R07262, EC 3.1.2.28). Catalysed by 1,4-dihydroxy-2-naphthoyl-CoA hydrolase: JQU52_11670.
L-Lysine <=> D-Lysine (R00460, EC 5.1.1.10). Catalysed by amino-acid racemase: JQU52_12780; amino-acid racemase: JQU52_02965.
Delta1-Piperideine-2-carboxylate <=> L-Pipecolate. L-Pipecolate + NADP+ <=> Delta1-Piperideine-2-carboxylate + NADPH + H+ (R02203, EC 1.5.1.21). Catalysed by delta1-piperideine-2-carboxylate reductase: JQU52_05295.
L-Pipecolate <=> (S)-2,3,4,5-Tetrahydropyridine-2-carboxylate. (S)-2,3,4,5-Tetrahydropyridine-2-carboxylate <=> L-Pipecolate (R08414). Catalysed by L-pipecolate oxidase: JQU52_05320.
L-2-Aminoadipate 6-semialdehyde <=> L-2-Aminoadipate (R13037). Catalysed by L-aminoadipate-semialdehyde dehydrogenase: JQU52_05310.
L-2-Aminoadipate <=> 2-Oxoadipate. L-2-Aminoadipate + 2-Oxoglutarate <=> 2-Oxoadipate + L-Glutamate (R01939, EC 2.6.1.39). Catalysed by 2-aminoadipate transaminase: JQU52_04085.
2-Phosphoglycolate <=> Glycolate. 2-Phosphoglycolate + H2O <=> Glycolate + Orthophosphate (R01334, EC 3.1.3.18). Catalysed by phosphoglycolate phosphatase: JQU52_01990, JQU52_12570.
Glycolate + Oxygen <=> Glyoxylate + Hydrogen peroxide (R00475, EC 1.1.3.15). Catalysed by glycolate dehydrogenase FAD-linked subunit: JQU52_06835; glycolate dehydrogenase FAD-binding subunit: glcE (JQU52_14575); glycolate dehydrogenase iron-sulfur subunit: glcF (JQU52_14565).
Glyoxylate + L-Glutamate <=> 2-Oxoglutarate + Glycine. Glycine + 2-Oxoglutarate <=> Glyoxylate + L-Glutamate (R00372, EC 2.6.1.-). Catalysed by 2-aminoadipate transaminase: JQU52_04085.
Glyoxylate <=> Glycine. L-Alanine + Glyoxylate <=> Pyruvate + Glycine (R00369, EC 2.6.1.-). Catalysed by 2-aminoadipate transaminase: JQU52_04085.
1,4-Dihydroxy-2-naphthoate + all-trans-Polyprenyl diphosphate <=> Demethylmenaquinol. all-trans-Polyprenyl diphosphate + 1,4-Dihydroxy-2-naphthoate <=> Demethylmenaquinol + Diphosphate + CO2 (R10757, EC 2.5.1.74). Catalysed by 1,4-dihydroxy-2-naphthoate polyprenyltransferase: menA (JQU52_04905).
Demethylmenaquinol <=> Menaquinol. Demethylmenaquinol + S-Adenosyl-L-methionine <=> Menaquinol + S-Adenosyl-L-homocysteine (R09736, EC 2.1.1.163). Catalysed by demethylmenaquinone methyltransferase / 2-methoxy-6-polyprenyl-1,4-benzoquinol methylase: ubiE.
UDP-glucose <=> UDP-glucuronate. UDP-glucose + H2O + 2 NAD+ <=> UDP-glucuronate + 2 NADH + 2 H+ (R00286, EC 1.1.1.22). Catalysed by UDPglucose 6-dehydrogenase: JQU52_03030.
3-Oxoadipyl-CoA <=> Succinyl-CoA. Succinyl-CoA + Acetyl-CoA <=> CoA + 3-Oxoadipyl-CoA (R00829, EC 2.3.1.16). Catalysed by acetyl-CoA acyltransferase: JQU52_02650.
3,4-Dihydroxy-L-phenylalanine <=> 4,5-seco-Dopa. 3,4-Dihydroxy-L-phenylalanine + Oxygen <=> 4,5-seco-Dopa (R08836, EC 1.13.11.-). Catalysed by 4,5-DOPA dioxygenase extradiol: ygiD (JQU52_11745).
Coproporphyrin III <=> Fe-coproporphyrin III. Fe-coproporphyrin III + 2 H+ <=> Coproporphyrin III + Fe2+ (R11329, EC 4.99.1.9). Catalysed by protoporphyrin/coproporphyrin ferrochelatase: JQU52_00505.
Nicotinate D-ribonucleotide <=> Deamino-NAD+. ATP + Nicotinate D-ribonucleotide <=> Diphosphate + Deamino-NAD+ (R03005, EC 2.7.7.18). Catalysed by nicotinate-nucleotide adenylyltransferase: nadD (JQU52_00715).
Deamino-NAD+ <=> NAD+. ATP + Deamino-NAD+ + Ammonia <=> AMP + Diphosphate + NAD+ (R00189, EC 6.3.1.5). Catalysed by NAD+ synthase: nadE (JQU52_08095).
L-Leucine <=> 4-Methyl-2-oxopentanoate. L-Leucine + 2-Oxoglutarate <=> 4-Methyl-2-oxopentanoate + L-Glutamate (R01090, EC 2.6.1.42). Catalysed by branched-chain amino acid aminotransferase: JQU52_09085.
3-Methylbutanoyl-CoA <=> 3-Methylcrotonyl-CoA. 3-Methylbutanoyl-CoA + FAD <=> 3-Methylcrotonyl-CoA + FADH2 (R04095, EC 1.3.8.7). Catalysed by acyl-CoA dehydrogenase: JQU52_08490.
N-Acetyl-L-citrulline <=> L-Citrulline. N-Acetyl-L-citrulline + H2O <=> Acetate + L-Citrulline (R09107, EC 3.5.1.16). Catalysed by acetylornithine deacetylase: argE.
Anthraniloyl-CoA <=> 2-Methylquinolin-4-ol. Anthraniloyl-CoA + 2 Malonyl-CoA <=> 2-Methylquinolin-4-ol + 3 CO2 + 3 CoA (R12049, EC 2.3.1.-). Catalysed by acyl carrier protein: acpP (JQU52_00460), JQU52_00665, JQU52_00670, JQU52_04045.
Indoleglycerol phosphate <=> Indole. Indoleglycerol phosphate <=> Indole + D-Glyceraldehyde 3-phosphate (R02340, EC 4.2.1.20). Catalysed by tryptophan synthase alpha chain: JQU52_08250; tryptophan synthase beta chain: trpB.
Acetate <=> Acetyl-CoA. ATP + Acetate + CoA <=> AMP + Diphosphate + Acetyl-CoA (R00235, EC 6.2.1.1). Catalysed by acetyl-CoA synthetase: acs (JQU52_10915).
2-Aminomuconate semialdehyde <=> 2-Aminomuconate. 2-Aminomuconate semialdehyde + NAD+ + H2O <=> 2-Aminomuconate + H+ + NADH (R03889, EC 1.2.1.32). Catalysed by aminomuconate-semialdehyde/2-hydroxymuconate-6-semialdehyde dehydrogenase: JQU52_04875.
5,10-Methylenetetrahydrofolate <=> 5-Methyltetrahydrofolate. 5-Methyltetrahydrofolate + NAD+ <=> 5,10-Methylenetetrahydrofolate + NADH + H+ (R07168, EC 1.5.1.54). Catalysed by methylenetetrahydrofolate reductase (NADH): metF (JQU52_03480).
Thiamin monophosphate <=> Thiamine. Thiamin monophosphate + H2O <=> Thiamine + Orthophosphate (R02135, EC 3.1.3.100). Catalysed by ribosome biogenesis GTPase / thiamine phosphate phosphatase: rsgA (JQU52_00950).
UDP-N-acetyl-alpha-D-glucosamine <=> UDP-2-acetamido-4-dehydro-2,6-dideoxyglucose. UDP-N-acetyl-alpha-D-glucosamine <=> UDP-2-acetamido-4-dehydro-2,6-dideoxyglucose + H2O (R10266, EC 4.2.1.135). Catalysed by UDP-N-acetylglucosamine 4,6-dehydratase: JQU52_03290.
L-Threonine <=> 2-Oxobutanoate. L-Threonine <=> 2-Oxobutanoate + Ammonia (R00996, EC 4.3.1.19). Catalysed by threonine dehydratase: ilvA (JQU52_12720).
7,8-Dihydroneopterin 3'-triphosphate <=> 6-Pyruvoyltetrahydropterin. 7,8-Dihydroneopterin 3'-triphosphate <=> 6-Pyruvoyltetrahydropterin + Triphosphate (R04286, EC 4.2.3.12). Catalysed by 6-pyruvoyltetrahydropterin/6-carboxytetrahydropterin synthase: queD.
Ammonia <=> L-Glutamine. ATP + L-Glutamate + Ammonia <=> ADP + Orthophosphate + L-Glutamine (R00253, EC 6.3.1.2). Catalysed by glutamine synthetase: JQU52_06090, JQU52_07555, JQU52_10735, glnA (JQU52_13555).
(2R)-3-Sulfolactate <=> 3-Sulfopyruvate. (2R)-3-Sulfolactate + NAD+ <=> 3-Sulfopyruvate + NADH + H+ (R07136, EC 1.1.1.37). Catalysed by malate dehydrogenase: JQU52_08400.
Sedoheptulose 7-phosphate <=> D-glycero-beta-D-manno-Heptose 7-phosphate (R05645, EC 5.3.1.28). Catalysed by D-sedoheptulose 7-phosphate isomerase: JQU52_07360.
D-glycero-beta-D-manno-Heptose 1,7-bisphosphate <=> D-glycero-beta-D-manno-Heptose 1-phosphate. D-glycero-beta-D-manno-Heptose 1,7-bisphosphate + H2O <=> D-glycero-beta-D-manno-Heptose 1-phosphate + Orthophosphate (R05647, EC 3.1.3.82). Catalysed by D-glycero-D-manno-heptose 1,7-bisphosphate phosphatase: gmhB.
3-Oxopropanoate <=> Acetyl-CoA. 3-Oxopropanoate + CoA + NAD+ <=> Acetyl-CoA + CO2 + NADH + H+ (R00705, EC 1.2.1.18, 1.2.1.27). Catalysed by malonate-semialdehyde dehydrogenase (acetylating) / methylmalonate-semialdehyde dehydrogenase: JQU52_12050.
3-Oxopropanoate <=> Acetyl-CoA. 3-Oxopropanoate + CoA + NADP+ <=> Acetyl-CoA + CO2 + NADPH + H+ (R00706, EC 1.2.1.18). Catalysed by malonate-semialdehyde dehydrogenase (acetylating) / methylmalonate-semialdehyde dehydrogenase: JQU52_12050.
Reduced FMN <=> FMN. Reduced FMN + NAD+ <=> FMN + NADH + H+ (R05705, EC 1.5.1.36, 1.5.1.39). Catalysed by flavin reductase (NADH): hpaC (JQU52_00055); FMN reductase [NAD(P)H]: JQU52_06960.
5-Carboxymethyl-2-hydroxymuconate <=> 5-Carboxy-2-oxohept-3-enedioate (R04379, EC 5.3.3.10). Catalysed by 5-carboxymethyl-2-hydroxymuconate isomerase: JQU52_06545.
1-Dephospho-KDO2-lipid A <=> 1-PEtN-KDO2-lipid A. Phosphatidylethanolamine + 1-Dephospho-KDO2-lipid A <=> Diacylglycerol + 1-PEtN-KDO2-lipid A (R12202, EC 2.7.8.43). Catalysed by lipid A ethanolaminephosphotransferase: eptA (JQU52_04725).
